1235829.3 (emmamglass/PATHGENN): Ubiquinone and other terpenoid-quinone biosynthesis
Organism: Streptococcus pyogenes A20
7 reactions and 3 genes.
The model file names no subsystems; reactions are grouped by the subsystem or pathway that their identifiers have in BiGG, VMH, KEGG or MetaCyc, so a group may be only a fragment of its pathway.
Gene identifiers with a prefix, such as cya:CYA_2254, appear to be sequence matches in KEGG and can belong to other species.

1. RXN-2562, EC 2.1.1.95
   delta-Tocopherol + S-Adenosyl-L-methionine -> beta-Tocopherol + S-Adenosyl-homocysteine + H+  (cytosol)
   Genes: cya:CYA_2254

2. R05614, EC 2.1.1.64
   2-Octaprenyl-3-methyl-5-hydroxy-6-methoxy-1,4-benzoquinone + S-Adenosyl-L-methionine <-> Ubiquinone-8 + S-Adenosyl-homocysteine + 3 H+  (cytosol)
   Genes: blau:DQQ01_10870

3. S-Adenosyl-L-Methionine:3-(All-Trans-Octaprenyl)Benzene-1,2-Diol 2-O-Methyltransferase, EC 2.1.1.222
   2-Octaprenyl-6-hydroxyphenol + S-Adenosyl-L-methionine <-> 2-Octaprenyl-6-methoxyphenol + S-Adenosyl-homocysteine + H+  (cytosol)
   Genes: blau:DQQ01_10870

4. S-Adenosyl-L-Methionine:3-Polyprenylcatechol 1-O-Methyltransferase;, EC 2.1.1.-, 2.1.1.222
   3-Polyprenylcatechol + S-Adenosyl-L-methionine <-> 2-Polyprenyl-6-methoxyphenol + S-Adenosyl-homocysteine + H+  (cytosol)
   Genes: blau:DQQ01_10870

5. R08781, EC 2.1.1.114, 2.1.1.64
   2-Polyprenyl-3-methyl-5-hydroxy-6-methoxy-1,4-benzoquinone + S-Adenosyl-L-methionine <-> S-Adenosyl-homocysteine + Q  (cytosol)
   Genes: blau:DQQ01_10870

6. S-adenosyl-L-methionine:gamma-tocopherol 5-O-methyltransferase, EC 2.1.1.95
   gamma-Tocopherol + S-Adenosyl-L-methionine -> Vitamin E + S-Adenosyl-homocysteine + H+  (cytosol)
   Genes: cya:CYA_2254

7. Tyrosine Transaminase, EC 2.6.1.1, 2.6.1.5, 2.6.1.57
   L-Tyrosine + 2-Oxoglutarate <-> p-hydroxyphenylpyruvate + L-Glutamate  (cytosol)
   Genes: mdv:C5Q96_00430